One subsystem of Path2Models BMID000000141091, a genome-scale metabolic model of halophilic archaeon DL31: 67 reactions and 80 genes.
The model assigns no subsystems; reactions are grouped by the KEGG pathway of their KEGG reaction, so a group may be only a fragment of its pathway. Arrows are two-way because the pipeline did not curate directions.

- UDP + ADP <-> ATP + UMP(2-) in the intracellular. ATP:UMP phosphotransferase (EC 2.7.4.14, 2.7.4.22, 2.7.4.25, 2.7.4.4), encoded by Halar_2698 or Halar_2811 or MetaCyc_GJDQ_836_MONOMER or MetaCyc_GJDQ_2127_MONOMER or MetaCyc_GJDQ_2010_MONOMER.
- uracil + 5-phosphoribosyl diphosphate <-> diphosphate(3-) + UMP(2-) in the intracellular. UMP:diphosphate phospho-alpha-D-ribosyltransferase (EC 2.4.2.9), encoded by Halar_2957 or MetaCyc_GJDQ_2279_MONOMER.
- orotate + 5-phosphoribosyl diphosphate <-> diphosphate(3-) + orotidine 5'-phosphate(3-) in the intracellular. Orotidine-5'-phosphate:diphosphate phospho-alpha-D-ribosyl-transferase (EC 2.4.2.10), encoded by Halar_2824 or Halar_3074 or Halar_3717 or MetaCyc_GJDQ_2141_MONOMER or MetaCyc_GJDQ_2397_MONOMER.
- H(+) + orotidine 5'-phosphate(3-) <-> CO(2) + UMP(2-) in the intracellular. orotidine-5'-phosphate carboxy-lyase (UMP-forming) (EC 4.1.1.23), encoded by Halar_2832 or MetaCyc_GJDQ_2149_MONOMER.
- H(+) + ADP + UMP(2-) <-> uridine + ATP in the intracellular. ATP:uridine 5'-phosphotransferase (EC 2.7.1.48), encoded by Halar_1568 or MetaCyc_GJDQ_861_MONOMER.
- 2 H(+) + UDP + UMP(2-) <-> UTP (3-) + uridine in the intracellular. UTP:uridine 5'-phosphotransferase (EC 2.7.1.48), encoded by Halar_1568.
- H(+) + uridine + GTP <-> H(+) + GDP(2-) + UMP(2-) in the intracellular. GTP:uridine 5'-phosphotransferase (EC 2.7.1.48), encoded by Halar_1568 or MetaCyc_GJDQ_861_MONOMER.
- H(+) + cytidine + GTP <-> H(+) + GDP(2-) + CMP in the intracellular. GTP:cytidine 5'-phosphotransferase (EC 2.7.1.-, 2.7.1.48), encoded by Halar_1568.
- 2 H(+) + UMP(2-) + IDP <-> uridine + ITP(3-) in the intracellular. ITP:uridine 5'-phosphotransferase (EC 2.7.1.48), encoded by Halar_1568.
- 2 H(+) + CMP + IDP <-> cytidine + ITP(3-) in the intracellular. ITP:cytidine 5'-phosphotransferase (EC 2.7.1.48), encoded by Halar_1568.
- H(+) + CMP + ADP <-> ATP + cytidine in the intracellular. ATP:cytidine 5'-phosphotransferase (EC 2.7.1.-, 2.7.1.48, 2.7.1.76), encoded by Halar_1568.
- 2 H(+) + UDP + CMP <-> UTP (3-) + cytidine in the intracellular. UTP:cytidine 5'-phosphotransferase (EC 2.7.1.48), encoded by Halar_1568.
- H(+) + CMP + dADP <-> dATP + cytidine in the intracellular. dATP:cytidine 5'-phosphotransferase (EC 2.7.1.48), encoded by Halar_1568.
- 2 H(+) + CMP + dGDP <-> cytidine + dGTP(3-) in the intracellular. dGTP:cytidine 5'-phosphotransferase (EC 2.7.1.48), encoded by Halar_1568.
- 2 H(+) + dTDP + CMP <-> cytidine + dTTP(3-) in the intracellular. dTTP:cytidine 5'-phosphotransferase (EC 2.7.1.48), encoded by Halar_1568.
- 2 H(+) + CMP + dCDP <-> cytidine + dCTP(3-) in the intracellular. dCTP:cytidine 5'-phosphotransferase (EC 2.7.1.48), encoded by Halar_1568.
- 2 H(+) + CMP + dUDP <-> cytidine + dUTP(3-) in the intracellular. dUTP:cytidine 5'-phosphotransferase (EC 2.7.1.48), encoded by Halar_1568.
- H2O + CMP <-> cytidine + phosphate in the intracellular. Cytidine-5'-monophosphate phosphohydrolase (EC 3.1.3.1, 3.1.3.2, 3.1.3.5), encoded by Halar_1494.
- H(+) + H2O + cytidine <-> NH4(+) + uridine in the intracellular. Cytidine aminohydrolase (EC 3.5.4.5), encoded by Halar_1583 or MetaCyc_GJDQ_876_MONOMER.
- H(+) + H2O + CTP(3-) <-> UTP (3-) + NH4(+) in the intracellular. CTP aminohydrolase (EC 3.5.4.13), encoded by Halar_0987.
- 2 H(+) + CTP(3-) + ADP + phosphate <-> UTP (3-) + NH4(+) + ATP in the intracellular. UTP:ammonia ligase (ADP-forming) (EC 6.3.4.2), encoded by Halar_2249.
- H(+) + H2O + dCTP(3-) <-> NH4(+) + dUTP(3-) in the intracellular. dCTP aminohydrolase (EC 3.5.4.13, 3.5.4.14), encoded by Halar_0987 or MetaCyc_GJDQ_274_MONOMER.
- 2 H(+) + dUDP + UMP(2-) <-> uridine + dUTP(3-) in the intracellular. dUTP:uridine 5'-phosphotransferase (EC 2.7.1.48), encoded by Halar_1568.
- H2O + dUTP(3-) <-> H(+) + diphosphate(3-) + dUMP in the intracellular. dUTP nucleotidohydrolase (EC 3.6.1.19, 3.6.1.23), encoded by Halar_1909 or Halar_2720 or MetaCyc_GJDQ_1211_MONOMER.
- H(+) + (6R)-5,10-methylenetetrahydrofolate + dUMP + NADPH <-> dTMP + NADP(+) + (6S)-5,6,7,8-tetrahydrofolate in the intracellular. 5,10-methylenetetrahydrofolate,NADPH:dUMP C-methyltransferase (EC 2.1.1.148), encoded by Halar_1642 or MetaCyc_GJDQ_935_MONOMER.
- dTDP + ADP <-> dTMP + ATP in the intracellular. ATP:dTMP phosphotransferase (EC 2.7.4.12, 2.7.4.9), encoded by Halar_1948 or MetaCyc_GJDQ_1251_MONOMER.
- H2O + dTMP <-> thymidine + phosphate in the intracellular. Thymidylate 5'-phosphohydrolase (EC 3.1.3.35, 3.1.3.5), encoded by Halar_1494.
- H(+) + dTMP + ADP <-> ATP + thymidine in the intracellular. ATP:thymidine 5'-phosphotransferase (EC 2.7.1.21), encoded by Halar_1545 or MetaCyc_GJDQ_835_MONOMER.
- thymidine + phosphate <-> thymine + 2-deoxy-alpha-D-ribose 1-phosphate(2-) in the intracellular. thymidine:phosphate deoxy-alpha-D-ribosyltransferase (EC 2.4.2.2, 2.4.2.4), no gene assigned.
- 2'-deoxyuridine + phosphate <-> uracil + 2-deoxy-alpha-D-ribose 1-phosphate(2-) in the intracellular. deoxyuridine:orthophosphate 2-deoxy-D-ribosyltransferase (EC 2.4.2.1, 2.4.2.2, 2.4.2.23, 2.4.2.4), no gene assigned.
- uridine + phosphate <-> uracil + alpha-D-ribose 1-phosphate(2-) in the intracellular. Uridine:phosphate alpha-D-ribosyltransferase (EC 2.4.2.2, 2.4.2.3), encoded by Halar_2257 or Halar_2639 or MetaCyc_GJDQ_1564_MONOMER.
- H(+) + H2O + cytosine <-> NH4(+) + uracil in the intracellular. Cytosine aminohydrolase (EC 3.5.4.1), no gene assigned.
- H(+) + H2O + 2'-deoxycytidine <-> NH4(+) + 2'-deoxyuridine in the intracellular. Deoxycytidine aminohydrolase (EC 3.5.4.14, 3.5.4.5), encoded by Halar_1583.
- H(+) + dUMP + ADP <-> ATP + 2'-deoxyuridine in the intracellular. ATP:deoxyuridine 5'-phosphotransferase (EC 2.7.1.21, 2.7.1.76), encoded by Halar_1545 or MetaCyc_GJDQ_835_MONOMER.
- H(+) + H2O + dCMP(2-) <-> NH4(+) + dUMP in the intracellular. dCMP aminohydrolase (EC 3.5.4.12, 3.5.4.14), encoded by MetaCyc_GJDQ_2702_MONOMER.
- dUDP + ADP <-> dUMP + ATP in the intracellular. ATP:dUMP phosphotransferase (EC 2.7.4.14, 2.7.4.22, 2.7.4.25, 2.7.4.4, 2.7.4.9, 2.7.4.-), encoded by Halar_1948.
- H(+) + thioredoxin disulfide + NADPH <-> thioredoxin + NADP(+) in the intracellular. NADPH:oxidized-thioredoxin oxidoreductase (EC 1.6.4.5, 1.8.1.9), encoded by Halar_0767 or Halar_2342 or MetaCyc_GJDQ_50_MONOMER.
- thioredoxin + UDP <-> thioredoxin disulfide + H2O + dUDP in the intracellular. 2'-Deoxyuridine 5'-diphosphate:oxidized-thioredoxin 2'-oxidoreductase (EC 1.17.4.1), encoded by Halar_2124 or Halar_3289 or Halar_3290 or MetaCyc_GJDQ_2616_MONOMER.
- H(+) + ATP + dUDP <-> dUTP(3-) + ADP in the intracellular. ATP:dUDP phosphotransferase (EC 2.7.4.6), encoded by Halar_2170.
- thioredoxin + CDP <-> thioredoxin disulfide + H2O + dCDP in the intracellular. 2'-Deoxycytidine diphosphate:oxidized-thioredoxin 2'-oxidoreductase (EC 1.17.4.1), encoded by Halar_2124 or Halar_3289 or Halar_3290 or MetaCyc_GJDQ_1430_MONOMER or MetaCyc_GJDQ_2615_MONOMER or MetaCyc_GJDQ_2616_MONOMER.
- 2 H(+) + dCDP + UMP(2-) <-> uridine + dCTP(3-) in the intracellular. dCTP:uridine 5'-phosphotransferase (EC 2.7.1.48), encoded by Halar_1568.
- H(+) + ATP + dCDP <-> dCTP(3-) + ADP in the intracellular. ATP:dCDP phosphotransferase (EC 2.7.4.6), encoded by Halar_2170 or MetaCyc_GJDQ_1477_MONOMER.
- diphosphate(3-) + DNA <-> dCTP(3-) + DNA in the intracellular. Deoxycytidine triphosphate:DNA deoxynucleotidyltransferase (DNA-directed) (EC 2.7.7.7), encoded by Halar_0406 or Halar_1310 or Halar_1889 or Halar_2954 or Halar_2986 or Halar_2999.
- diphosphate(3-) + DNA <-> dTTP(3-) + DNA in the intracellular. deoxythymidine triphosphate:DNA deoxynucleotidyltransferase (DNA-directed) (EC 2.7.7.7), encoded by Halar_0406 or Halar_1310 or Halar_1889 or Halar_2954 or Halar_2986 or Halar_2999.
- 2 H(+) + dTDP + UMP(2-) <-> uridine + dTTP(3-) in the intracellular. dTTP:uridine 5'-phosphotransferase (EC 2.7.1.48), encoded by Halar_1568.
- H(+) + dTDP + ATP <-> dTTP(3-) + ADP in the intracellular. ATP:dTDP phosphotransferase (EC 2.7.4.6), encoded by Halar_2170 or MetaCyc_GJDQ_1477_MONOMER.
- H(+) + dADP + UMP(2-) <-> dATP + uridine in the intracellular. dATP:uridine 5'-phosphotransferase (EC 2.7.1.48), encoded by Halar_1568.
- 2 H(+) + dGDP + UMP(2-) <-> uridine + dGTP(3-) in the intracellular. dGTP:uridine 5'-phosphotransferase (EC 2.7.1.48), encoded by Halar_1568.
- H2O + UMP(2-) <-> uridine + phosphate in the intracellular. Uridine 5'-monophosphate phosphohydrolase (EC 3.1.3.1, 3.1.3.2, 3.1.3.25, 3.1.3.31, 3.1.3.5, 3.1.4.16), encoded by Halar_1494.
- dCDP + ADP <-> dCMP(2-) + ATP in the intracellular. ATP:dCMP phosphotransferase (EC 2.7.4.14, 2.7.4.25, 2.7.4.-), encoded by Halar_2811 or MetaCyc_GJDQ_2127_MONOMER.
- H2O + dCMP(2-) <-> 2'-deoxycytidine + phosphate in the intracellular. 2'-Deoxycytidine 5'-monophosphate phosphohydrolase (EC 3.1.3.-, 3.1.3.5), encoded by Halar_1494.
- H2O + dCDP <-> H(+) + dCMP(2-) + phosphate in the intracellular. dCDP nucleotidohydrolase (EC 3.6.1.12, 3.6.1.15, 3.6.1.19, 3.6.1.6, 3.6.1.9), encoded by Halar_2811.
- diphosphate(3-) + A 3'-phosphopolynucleotide <-> UTP (3-) + A 3'-phosphopolynucleotide in the intracellular. UTP:RNA uridylyltransferase (EC 2.7.7.48, 2.7.7.52, 2.7.7.6), encoded by Halar_0938 or Halar_0939 or Halar_0940 or Halar_0941 or Halar_0942 or Halar_0996 or Halar_1550 or Halar_1551 or Halar_1555 or Halar_1831 or Halar_2527 or Halar_2726 or Halar_2727 or Halar_1381 or Halar_1985.
- A 3'-phosphopolynucleotide + CTP(3-) <-> diphosphate(3-) + A 3'-phosphopolynucleotide in the intracellular. CTP:RNA cytidylyltransferase (DNA-directed) (EC 2.7.7.48, 2.7.7.6), encoded by Halar_0938 or Halar_0939 or Halar_0940 or Halar_0941 or Halar_0942 or Halar_0996 or Halar_1550 or Halar_1551 or Halar_1555 or Halar_1831 or Halar_2527 or Halar_2726 or Halar_2727 or Halar_1381 or Halar_1985.
- H(+) + diphosphate(3-) + UMP(2-) <-> UTP (3-) + H2O in the intracellular. Uridine triphosphate pyrophosphohydrolase (EC 3.1.3.31, 3.1.4.1, 3.6.1.19, 3.6.1.23, 3.6.1.8, 3.6.1.9), encoded by Halar_2720.
- H(+) + UDP + ATP <-> UTP (3-) + ADP in the intracellular. ATP:UDP phosphotransferase (EC 2.7.4.6), encoded by Halar_2170 or MetaCyc_GJDQ_1477_MONOMER.
- 2 H(+) + CTP(3-) + ADP + L-glutamate + phosphate <-> UTP (3-) + H2O + ATP + L-glutamine zwitterion in the intracellular. UTP:L-glutamine amido-ligase (ADP-forming) (EC 6.3.4.2), encoded by Halar_2249 or MetaCyc_GJDQ_1556_MONOMER.
- H2O + 2 ATP + L-glutamine zwitterion + bicarbonate <-> 2 H(+) + carbamoyl phosphate(2-) + 2 ADP + L-glutamate + phosphate in the intracellular. hydrogen-carbonate:L-glutamine amido-ligase (ADP-forming, carbamate-phosphorylating) (EC 6.3.5.5), encoded by Halar_1823 or Halar_2794 or MetaCyc_GJDQ_1026_MONOMER or MetaCyc_GJDQ_2109_MONOMER.
- H(+) + N-carbamoyl-L-aspartate(2-) + phosphate <-> carbamoyl phosphate(2-) + L-aspartate(1-) in the intracellular. carbamoyl-phosphate:L-aspartate carbamoyltransferase (EC 2.1.3.2), encoded by Halar_1360 or Halar_1361 or MetaCyc_GJDQ_649_MONOMER or MetaCyc_GJDQ_650_MONOMER.
- H(+) + H(+) + UDP + phosphate <-> UTP (3-) + H2O in the intracellular. UTP phosphohydrolase (EC 3.1.3.31, 3.1.3.8, 3.6.1.15, 3.6.1.28, 3.6.1.3, 3.6.1.39, 3.6.1.5, 3.6.1.6, 3.6.1.9, 3.6.3.44, 3.6.4.1, 3.6.4.12, 3.6.4.13, 3.6.4.2, 3.6.4.8, 3.6.4.9), no gene assigned.
- orotate + succinate(2-) <-> (S)-dihydroorotate + fumarate(2-) in the intracellular. (S)-dihydroorotate:fumarate oxidoreductase (EC 1.3.98.1), encoded by Halar_2924 or MetaCyc_GJDQ_2246_MONOMER.
- H2O + (S)-dihydroorotate <-> H(+) + N-carbamoyl-L-aspartate(2-) in the intracellular. (S)-dihydroorotate amidohydrolase (EC 3.5.2.3), encoded by Halar_1930 or MetaCyc_GJDQ_1233_MONOMER.
- orotate + a quinol <-> a quinone + (S)-dihydroorotate in the intracellular. (S)-dihydroorotate:quinone oxidoreductase (EC 1.3.5.2), encoded by Halar_2924.
- H(+) + NADH(2-) + orotate <-> (S)-dihydroorotate + NAD(+) in the intracellular. (S)-dihydroorotate:NAD+ oxidoreductase (EC 1.3.1.14, 1.3.3.2, 1.3.99.11), encoded by Halar_2924.
- H(+) + CDP + ATP <-> CTP(3-) + ADP in the intracellular. ATP:CDP phosphotransferase (EC 2.7.4.3, 2.7.4.6), encoded by Halar_2170 or MetaCyc_GJDQ_1477_MONOMER.
- H2O + CTP(3-) <-> H(+) + CDP + phosphate in the intracellular. CTP phosphohydrolase (EC 3.1.3.2, 3.1.3.8, 3.1.4.16, 3.1.4.37, 3.6.1.15, 3.6.1.28, 3.6.1.3, 3.6.1.5, 3.6.1.6, 3.6.1.9, 3.6.3.44, 3.6.4.1, 3.6.4.12, 3.6.4.13, 3.6.4.2, 3.6.4.8, 3.6.4.9), no gene assigned.
- CDP + ADP <-> ATP + CMP in the intracellular. ATP:CMP phosphotransferase (EC 2.7.4.14, 2.7.4.25, 2.7.4.3), encoded by Halar_2811 or MetaCyc_GJDQ_2127_MONOMER.

Subsystem: Pyrimidine metabolism